GCA_001314995.1 (dienerlab/2026_strain_course): PWY-6151-GS
Organism: an organism or community that the file does not name
4 reactions and 2 genes.

1. 5-Methyltetrahydropteroyltri-L-glutamate:L-homocysteine S-methyltransferase (rxn03052_c0), EC 2.1.1.14
   Homocysteine + 5-Methyltetrahydropteroyltri-L-glutamate => L-Methionine + Tetrahydropteroyltri-L-glutamate  (cytosol)

2. ATP:L-methionine S-adenosyltransferase (rxn00126_c0), EC 2.5.1.6
   H2O + ATP + L-Methionine => H+ + Phosphate + PPi + S-Adenosyl-L-methionine  (cytosol)
   Genes: CP012938_1_3239

3. 5-methyltetrahydropteroyltri-L-glutamate:L-selenohomocysteine Se-methyltransferase (rxn16206_c0), EC 2.1.1.13
   5-Methyltetrahydropteroyltri-L-glutamate + Selenohomocysteine <=> Tetrahydropteroyltri-L-glutamate + Selenomethionine  (cytosol)
   Genes: CP012938_1_72

4. ATP:L-selenomethione S-adenosyltransferase (rxn03264_c0), EC 2.5.1.6
   H2O + ATP + Selenomethionine => H+ + Phosphate + PPi + Se-Adenosylselenomethionine  (cytosol)
   Genes: CP012938_1_3239